# Cardiolipin Biosynthesis CL(16:0/18:4(6Z,9Z,12Z,15Z)/18:1(9Z)/22:5(4Z,7Z,10Z,13Z,16Z)) (SMP0281082)

Organism: Mus musculus
Category: Metabolite Pathway / Metabolic

## Reactions among these elements
1. Dihydroxyacetone phosphate + NADH => Glycerol 3-phosphate + NAD; catalysed by Glycerol-3-phosphate dehydrogenase [NAD(+)], cytoplasmic (Gpd1)
2. LysoPA(16:0/0:0) + Stearidonoyl-CoA => Coenzyme A + PA(16:0/18:4(6Z,9Z,12Z,15Z)); catalysed by 1-Acyl-sn-glycerol-3-phosphate acyltransferase epsilon

## Proteins
Glycerol-3-phosphate dehydrogenase [NAD(+)], cytoplasmic (Gpd1, P13707); Glycerol-3-phosphate dehydrogenase [NAD(+)], cytoplasmic (Gpd1, Q5DTS5); 1-Acyl-sn-glycerol-3-phosphate acyltransferase epsilon (Agpat5, Q9D1E8); 1-acyl-sn-glycerol-3-phosphate acyltransferase epsilon (Agpat5, Q8CGN6); Phosphatidate cytidylyltransferase 2 (Cds2, Q99L43); Phosphatidate cytidylyltransferase 2 (Cds2, Q6NSU1); CDP-diacylglycerol--glycerol-3-phosphate 3-phosphatidyltransferase, mitochondrial (Pgs1, Q8BHF7); CDP-diacylglycerol--glycerol-3-phosphate 3-phosphatidyltransferase, mitochondrial (Pgs1, Q8R4R7); Phosphatidylglycerophosphatase and protein-tyrosine phosphatase 1 (Ptpmt1, Q66GT5); Phosphatidylglycerophosphatase and protein-tyrosine phosphatase 1 (Ptpmt1, Q9D622); Glycerol-3-phosphate acyltransferase; Cardiolipin synthase

## Genes in the diagram
Gpam, Crls1

## Metabolites
CDP-DG(18:1(9Z)/22:5(4Z,7Z,10Z,13Z,16Z)); Coenzyme A; Cytidine monophosphate; Cytidine triphosphate; Dihydroxyacetone phosphate; Glycerol 3-phosphate; Hydrogen Ion; LysoPA(16:0/0:0); NAD; NADH; PA(16:0/18:4(6Z,9Z,12Z,15Z)); PG(16:0/16:0); Phosphate; Pyrophosphate; Stearidonoyl-CoA; Water

## Summary
Cardiolipin (CL) is an important component of the inner mitochondrial membrane where it constitutes about 20% of the total lipid composition. It is essential for the optimal function of numerous enzymes that are involved in mitochondrial energy metabolism (Wikipedia). Cardiolipin biosynthesis occurs mainly in the mitochondria, but there also exists an alternative synthesis route for CDP-diacylglycerol that takes place in the endoplasmic reticulum. This second route may supplement this pathway. All membrane-localized enzymes are coloured dark green in the image. First, dihydroxyacetone phosphate (or glycerone phosphate) from glycolysis is used by the cytosolic enzyme glycerol-3-phosphate dehydrogenase [NAD(+)] to synthesize sn-glycerol 3-phosphate. Second, the mitochondrial outer membrane enzyme glycerol-3-phosphate acyltransferase esterifies an acyl-group to the sn-1 position of sn-glycerol 3-phosphate to form 1-acyl-sn-glycerol 3-phosphate (lysophosphatidic acid or LPA). Third, the enzyme 1-acyl-sn-glycerol-3-phosphate acyltransferase converts LPA into phosphatidic acid (PA or 1,2-diacyl-sn-glycerol 3-phosphate) by esterifying an acyl-group to the sn-2 position of the glycerol backbone. PA is then transferred to the inner mitochondrial membrane to continue cardiolipin synthesis. Fourth, magnesium-dependent phosphatidate cytidylyltransferase catalyzes the conversion of PA into CDP-diacylglycerol. Fifth, CDP-diacylglycerol--glycerol-3-phosphate 3-phosphatidyltransferase synthesizes phosphatidylglycerophosphate (PGP). Sixth, phosphatidylglycerophosphatase and protein-tyrosine phosphatase dephosphorylates PGP to form phosphatidylglycerol (PG). Last, cardiolipin synthase catalyzes the synthesis of cardiolipin by transferring a phosphatidyl group from a second CDP-diacylglycerol to PG. It requires a divalent metal cation cofactor.

## References
PMID 3027100, PMID 3755721, PMID 3015943, PMID 1721057, PMID 16682971, PMID 16141072